One subsystem of L_lactis_NZ9000 (DriesClose/Validation-PaRMMoSaHN), a genome-scale metabolic model of an organism or community that the file does not name: 3 reactions and 1 gene.

1. Acetyl-CoA:acetyl-CoA C-acetyltransferase, EC 2.3.1.16, 2.3.1.9
   2 Acetyl-CoA <=> CoA + Acetoacetyl-CoA  (cytosol)
   Genes: KDHFCO_04870

2. butanoyl-CoA:acetyl-CoA C-butanoyltransferase, EC 2.3.1.9, 2.3.1.16
   Acetyl-CoA + Butyryl-CoA <=> CoA + 3-Oxohexanoyl-CoA  (cytosol)
   Genes: KDHFCO_04870

3. pyruvate ferredoxin oxidoreductase, EC 1.2.7.1
   H+ + CO2 + Acetyl-CoA + 2 Reducedferredoxin <=> Pyruvate + CoA + 2 Oxidizedferredoxin  (cytosol)

Subsystem: pyruvate fermentation to acetone